# Cardiolipin Biosynthesis CL(i-12:0/a-15:0/a-13:0/i-16:0) (SMP0049795, PW050703)

Organism: Homo sapiens
Category: Disease

## Summary
Cardiolipin (CL) is an important component of the inner mitochondrial membrane where it constitutes about 20% of the total lipid composition. It is essential for the optimal function of numerous enzymes that are involved in mitochondrial energy metabolism. (Wikipedia) Cardiolipin biosynthesis occurs mainly in the mitochondria, but there also exists an alternative synthesis route for CDP-diacylglycerol that takes place in the endoplasmic reticulum. This second route may supplement this pathway. All membrane-localized enzymes are coloured dark green in the image. First, dihydroxyacetone phosphate (or glycerone phosphate) from glycolysis is used by the cytosolic enzyme glycerol-3-phosphate dehydrogenase [NAD(+)] to synthesize sn-glycerol 3-phosphate. Second, the mitochondrial outer membrane enzyme glycerol-3-phosphate acyltransferase esterifies an acyl-group to the sn-1 position of sn-glycerol 3-phosphate to form 1-acyl-sn-glycerol 3-phosphate (lysophosphatidic acid or LPA). Third, the enzyme 1-acyl-sn-glycerol-3-phosphate acyltransferase converts LPA into phosphatidic acid (PA or 1,2-diacyl-sn-glycerol 3-phosphate) by esterifying an acyl-group to the sn-2 position of the glycerol backbone. PA is then transferred to the inner mitochondrial membrane to continue cardiolipin synthesis. Fourth, magnesium-dependent phosphatidate cytidylyltransferase catalyzes the conversion of PA into CDP-diacylglycerol. Fifth, CDP-diacylglycerol--glycerol-3-phosphate 3-phosphatidyltransferase synthesizes phosphatidylglycerophosphate (PGP). Sixth, phosphatidylglycerophosphatase and protein-tyrosine phosphatase dephosphorylates PGP to form phosphatidylglycerol (PG). Last, cardiolipin synthase catalyzes the synthesis of cardiolipin by transferring a phosphatidyl group from a second CDP-diacylglycerol to PG. It requires a divalent metal cation cofactor. Newly synthesized cardiolipins undergo remodeling, a process carried out by the enzyme tafazzin. A mutated tafazzin gene disrupts this post-synthetic remodeling and causes Barth syndrome (BTHS), an X-linked human disease (PMID: 16973164). BTHS patients seem to lack acyl specificity and consequently, many potential cardiolipin species can exist (PMID: 16226238).

## Proteins
Phosphatidate cytidylyltransferase 2 (CDS2, O95674); Cardiolipin synthase (CRLS1, Q9UJA2); CDP-diacylglycerol--glycerol-3-phosphate 3-phosphatidyltransferase, mitochondrial (PGS1, Q32NB8); Glycerol-3-phosphate acyltransferase 1, mitochondrial (GPAM, Q9HCL2); Glycerol-3-phosphate dehydrogenase [NAD(+)], cytoplasmic (GPD1, P21695); Phosphatidylglycerophosphatase and protein-tyrosine phosphatase 1 (PTPMT1, Q8WUK0); 1-acyl-sn-glycerol-3-phosphate acyltransferase epsilon (AGPAT5, Q9NUQ2)

## Metabolites
Anteisopentadecanoyl-CoA; CDP-DG(a-13:0/i-16:0); CDP-DG(i-12:0/a-15:0); CL(i-12:0/a-15:0/a-13:0/i-16:0); Coenzyme A; Cytidine monophosphate; Cytidine triphosphate; Dihydroxyacetone phosphate; Glycerol 3-phosphate; Hydrogen Ion; Isododecanoyl-CoA; LPA(i-12:0/0:0); NAD; NADH; PA(i-12:0/a-15:0); PG(i-12:0/a-15:0); PGP(i-12:0/a-15:0); Phosphate; Pyrophosphate; Water

## Reactions
1. NADH + Dihydroxyacetone phosphate + Hydrogen Ion => NAD + Glycerol 3-phosphate; catalyst: Glycerol-3-phosphate dehydrogenase [NAD(+)], cytoplasmic (GPD1)
2. Isododecanoyl-CoA + Glycerol 3-phosphate => Coenzyme A + LPA(i-12:0/0:0); catalyst: Glycerol-3-phosphate acyltransferase 1, mitochondrial (GPAM)
3. LPA(i-12:0/0:0) + Anteisopentadecanoyl-CoA => Coenzyme A + PA(i-12:0/a-15:0); catalyst: 1-acyl-sn-glycerol-3-phosphate acyltransferase epsilon (AGPAT5)
4. Cytidine triphosphate + PA(i-12:0/a-15:0) => CDP-DG(i-12:0/a-15:0) + Pyrophosphate; catalyst: Phosphatidate cytidylyltransferase 2 (CDS2); EC 2.7.7.41
5. CDP-DG(i-12:0/a-15:0) + Glycerol 3-phosphate => Cytidine monophosphate + PGP(i-12:0/a-15:0); catalyst: CDP-diacylglycerol--glycerol-3-phosphate 3-phosphatidyltransferase, mitochondrial (PGS1); EC 2.7.8.5
6. Water + PGP(i-12:0/a-15:0) => PG(i-12:0/a-15:0) + Phosphate; catalyst: Phosphatidylglycerophosphatase and protein-tyrosine phosphatase 1 (PTPMT1)
7. CDP-DG(a-13:0/i-16:0) + PG(i-12:0/a-15:0) => Cytidine monophosphate + CL(i-12:0/a-15:0/a-13:0/i-16:0); catalyst: Cardiolipin synthase (CRLS1)

## Linked pathways
Glycolysis via Dihydroxyacetone phosphate

## References
PMID 16678169, PMID 21173190, PMID 22409430, PMID 18238778, PMID 16460752, PMID 24549054, PMID 7772607, PMID 14702039, PMID 17974005